# Metabolic pathways - Caproicibacterium amylolyticum (part 5 of 5)
KEGG pathway caml01100
Organism: Caproicibacterium amylolyticum (Prokaryotes > Bacteria > Clostridia > Caproicibacterium)
Derived from the reference map by orthology, which does not show that the pathway is active here.

Further reactions
- Carboxyspermidine <=> Spermidine. Carboxyspermidine <=> Spermidine + CO2 (R09081, EC 4.1.1.96). Catalysed by carboxynorspermidine decarboxylase: nspC.
- Agmatine <=> N1-[(S)-3-amino-3-carboxypropyl]agmatine. N1-[(S)-3-amino-3-carboxypropyl]agmatine + NADP+ + H2O <=> Agmatine + L-Aspartate 4-semialdehyde + NADPH + H+ (R13291, EC 1.5.1.55). Catalysed by carboxyaminopropylagmatine dehydrogenase: H6X83_04305.
- N1-[(S)-3-amino-3-carboxypropyl]agmatine <=> N1-(3-Aminopropyl)agmatine. N1-[(S)-3-amino-3-carboxypropyl]agmatine <=> N1-(3-Aminopropyl)agmatine + CO2 (R13284, EC 4.1.1.127). Catalysed by carboxyaminopropylagmatine decarboxylase: nspC.
- 5-Hydroxy-N-formylkynurenine <=> 5-Hydroxykynurenine. 5-Hydroxy-N-formylkynurenine + H2O <=> 5-Hydroxykynurenine + Formate (R04911, EC 3.5.1.9). Catalysed by arylformamidase: H6X83_01700.
- L-Noradrenaline <=> 3,4-Dihydroxymandelaldehyde. L-Noradrenaline + H2O + Oxygen <=> 3,4-Dihydroxymandelaldehyde + Ammonia + Hydrogen peroxide (R02532, EC 1.4.3.4). Catalysed by monoamine oxidase: H6X83_07895.
- 3,4-Dihydroxymandelaldehyde <=> L-Adrenaline. L-Adrenaline + H2O + Oxygen <=> 3,4-Dihydroxymandelaldehyde + Methylamine + Hydrogen peroxide (R02919, EC 1.4.3.4). Catalysed by monoamine oxidase: H6X83_07895.
- L-Metanephrine <=> 3-Methoxy-4-hydroxyphenylglycolaldehyde. L-Metanephrine + H2O + Oxygen <=> 3-Methoxy-4-hydroxyphenylglycolaldehyde + Hydrogen peroxide + Methylamine (R04894, EC 1.4.3.4). Catalysed by monoamine oxidase: H6X83_07895.
- L-Normetanephrine <=> 3-Methoxy-4-hydroxyphenylglycolaldehyde. L-Normetanephrine + H2O + Oxygen <=> 3-Methoxy-4-hydroxyphenylglycolaldehyde + Ammonia + Hydrogen peroxide (R04893, EC 1.4.3.4). Catalysed by monoamine oxidase: H6X83_07895.
- 3'-Phosphoadenylyl sulfate <=> Adenylyl sulfate. 3'-Phosphoadenylyl sulfate + H2O <=> Adenylyl sulfate + Orthophosphate (R00508, EC 3.1.3.7). Catalysed by bifunctional oligoribonuclease and PAP phosphatase NrnA: H6X83_14250.
- D-Galactose <=> D-Tagatose (R13545, EC 5.3.1.4). Catalysed by L-arabinose isomerase: araA.
- Arabinan <=> L-Arabinose. Arabinan + H2O <=> Arabinan + L-Arabinose (R01762, EC 3.2.1.55). Catalysed by alpha-L-arabinofuranosidase: H6X83_00850, H6X83_01540, H6X83_10055.
- Lactose <=> alpha-D-Glucose + D-Galactose. Lactose + H2O <=> alpha-D-Glucose + D-Galactose (R01678, EC 3.2.1.23). Catalysed by beta-galactosidase: H6X83_09315.
- Raffinose <=> Sucrose. Raffinose + H2O <=> D-Galactose + Sucrose (R01103, EC 3.2.1.22). Catalysed by alpha-galactosidase: H6X83_01565, H6X83_07160, H6X83_11040.
- Raffinose <=> Melibiose. Raffinose + H2O <=> Melibiose + D-Fructose (R02410, EC 3.2.1.26). Catalysed by beta-fructofuranosidase: H6X83_13005.
- Melibiose <=> D-Glucose. Melibiose + H2O <=> D-Galactose + D-Glucose (R01101, EC 3.2.1.22). Catalysed by alpha-galactosidase: H6X83_01565, H6X83_07160, H6X83_11040.
- Stachyose <=> D-Gal alpha 1->6D-Gal alpha 1->6D-Glucose. Stachyose + H2O <=> D-Gal alpha 1->6D-Gal alpha 1->6D-Glucose + D-Fructose (R03635, EC 3.2.1.26). Catalysed by beta-fructofuranosidase: H6X83_13005.
- D-Gal alpha 1->6D-Gal alpha 1->6D-Glucose <=> D-Galactose. D-Gal alpha 1->6D-Gal alpha 1->6D-Glucose + H2O <=> D-Galactose + Melibiose (R05549, EC 3.2.1.22). Catalysed by alpha-galactosidase: H6X83_01565, H6X83_07160, H6X83_11040.
- Raffinose <=> Stachyose. Stachyose + H2O <=> Raffinose + D-Galactose (R03634, EC 3.2.1.22). Catalysed by alpha-galactosidase: H6X83_01565, H6X83_07160, H6X83_11040.
- sn-Glycerol 3-phosphate <=> Glycerone phosphate. sn-Glycerol 3-phosphate + NAD+ <=> Glycerone phosphate + NADH + H+ (R00842, EC 1.1.1.94). Catalysed by glycerol-3-phosphate dehydrogenase (NAD(P)+): H6X83_08325.
- sn-Glycerol 3-phosphate <=> Glycerone phosphate. sn-Glycerol 3-phosphate + NADP+ <=> Glycerone phosphate + NADPH + H+ (R00844, EC 1.1.1.94). Catalysed by glycerol-3-phosphate dehydrogenase (NAD(P)+): H6X83_08325.
- sn-Glycerol 3-phosphate <=> 1-Acyl-sn-glycerol 3-phosphate. Acyl phosphate + sn-Glycerol 3-phosphate <=> 1-Acyl-sn-glycerol 3-phosphate + Orthophosphate (R12241, EC 2.3.1.275). Catalysed by acyl phosphate:glycerol-3-phosphate acyltransferase: plsY (H6X83_06375).
- 1,2-Diacyl-sn-glycerol <=> 3-D-Glucosyl-1,2-diacylglycerol. UDP-glucose + 1,2-Diacyl-sn-glycerol <=> UDP + 3-D-Glucosyl-1,2-diacylglycerol (R02689, EC 2.4.1.315). Catalysed by processive 1,2-diacylglycerol beta-glucosyltransferase: H6X83_00780.
- 3-D-Glucosyl-1,2-diacylglycerol <=> Diglucosyldiacylglycerol. 3-D-Glucosyl-1,2-diacylglycerol + UDP-glucose <=> Diglucosyldiacylglycerol + UDP (R04377, EC 2.4.1.315). Catalysed by processive 1,2-diacylglycerol beta-glucosyltransferase: H6X83_00780.
- 1,2-Diacyl-sn-glycerol <=> 1,2-Diacyl-3-alpha-D-glucosyl-sn-glycerol. UDP-glucose + 1,2-Diacyl-sn-glycerol <=> UDP + 1,2-Diacyl-3-alpha-D-glucosyl-sn-glycerol (R10850, EC 2.4.1.337). Catalysed by 1,2-diacylglycerol 3-alpha-glucosyltransferase: H6X83_03630.
- N-Acetyl-D-glucosamine 6-phosphate <=> D-Glucosamine 6-phosphate. N-Acetyl-D-glucosamine 6-phosphate + H2O <=> D-Glucosamine 6-phosphate + Acetate (R02059, EC 3.5.1.25). Catalysed by N-acetylglucosamine-6-phosphate deacetylase: nagA (H6X83_13855).
- N-Acetyl-D-glucosamine 6-phosphate <=> N-Acetyl-D-mannosamine 6-phosphate (R02087, EC 5.1.3.9). Catalysed by N-acylglucosamine-6-phosphate 2-epimerase: H6X83_11470.
- N-Acetyl-D-glucosamine 6-phosphate <=> N-Acetylmuramic acid 6-phosphate. (R)-Lactate + N-Acetyl-D-glucosamine 6-phosphate <=> N-Acetylmuramic acid 6-phosphate + H2O (R08555, EC 4.2.1.126). Catalysed by N-acetylmuramic acid 6-phosphate etherase: murQ (H6X83_00395).
- Ethylene glycol <=> Glycolaldehyde. Ethylene glycol + NAD+ <=> Glycolaldehyde + NADH + H+ (R01781, EC 1.1.1.77). Catalysed by lactaldehyde reductase: fucO (H6X83_10185).
- Lactosylceramide <=> Globotriaosylceramide. H2O + Globotriaosylceramide <=> D-Galactose + Lactosylceramide (R05961, EC 3.2.1.22). Catalysed by alpha-galactosidase: H6X83_01565, H6X83_07160, H6X83_11040.
- Globotriaosylceramide <=> Globoside. H2O + Globoside <=> N-Acetyl-D-galactosamine + Globotriaosylceramide (R05963, EC 3.2.1.52). Catalysed by hexosaminidase: H6X83_11500.
- GM3 <=> GM2. GM2 + H2O <=> GM3 + N-Acetyl-D-galactosamine (R06004, EC 3.2.1.52). Catalysed by hexosaminidase: H6X83_11500.
- 5-Dehydro-4-deoxy-D-glucuronate <=> (4S)-4,6-Dihydroxy-2,5-dioxohexanoate (R04383, EC 5.3.1.17). Catalysed by 4-deoxy-L-threo-5-hexosulose-uronate ketol-isomerase: kduI (H6X83_05975).
- CDP-diacylglycerol <=> Phosphatidylglycerophosphate. CDP-diacylglycerol + sn-Glycerol 3-phosphate <=> CMP + Phosphatidylglycerophosphate (R01801, EC 2.7.8.5). Catalysed by CDP-diacylglycerol---glycerol-3-phosphate 3-phosphatidyltransferase: pgsA (H6X83_12740).
- CDP-diacylglycerol + Phosphatidylglycerol <=> Cardiolipin. Phosphatidylglycerol + CDP-diacylglycerol <=> Cardiolipin + CMP (R02030, EC 2.7.8.41). Catalysed by cardiolipin synthase (CMP-forming): H6X83_01975, H6X83_10535.
- D-Glucose 6-phosphate <=> D-Glucose. ATP + D-Glucose <=> ADP + D-Glucose 6-phosphate (R00299, EC 2.7.1.2). Catalysed by glucokinase: H6X83_05665, H6X83_11055.
- D-Glucose 6-phosphate <=> D-Fructose 6-phosphate (R00771, EC 5.3.1.9). Catalysed by glucose-6-phosphate isomerase: H6X83_06345.
- D-Ornithine <=> 5-Amino-2-oxopentanoic acid. D-Ornithine + 2-Oxo acid <=> 5-Amino-2-oxopentanoic acid + D-Amino acid (R02459, EC 2.6.1.21). Catalysed by D-alanine transaminase: H6X83_02380.
- Lactosylceramide <=> Glucosylceramide. Lactosylceramide + H2O <=> Glucosylceramide + D-Galactose (R03355, EC 3.2.1.23). Catalysed by beta-galactosidase: H6X83_09315.
- Lactosylceramide sulfate <=> Gangliotriaosylceramide-II3 sulfate. Gangliotriaosylceramide-II3 sulfate + H2O <=> Lactosylceramide sulfate + N-Acetyl-D-galactosamine (R12963, EC 3.2.1.52). Catalysed by hexosaminidase: H6X83_11500.
- 4-Hydroxy-2-oxoglutarate <=> Glyoxylate. 4-Hydroxy-2-oxoglutarate <=> Pyruvate + Glyoxylate (R00470, EC 4.1.3.42). Catalysed by 2-dehydro-3-deoxyphosphogluconate aldolase / (4S)-4-hydroxy-2-oxoglutarate aldolase: H6X83_02205, H6X83_05310.
- L-Asparagine <=> L-Aspartate. L-Asparagine + H2O <=> L-Aspartate + Ammonia (R00485, EC 3.5.1.1). Catalysed by L-asparaginase: H6X83_07245.
- L-Asparagine <=> L-Aspartate. ATP + L-Aspartate + L-Glutamine + H2O <=> AMP + Diphosphate + L-Asparagine + L-Glutamate (R00578, EC 6.3.5.4). Catalysed by asparagine synthase (glutamine-hydrolysing): H6X83_07775, asnB (H6X83_07845), asnB (H6X83_10985).
- ITP <=> IMP. ITP + H2O <=> IMP + Diphosphate (R00720, EC 3.6.1.66). Catalysed by XTP/dITP diphosphohydrolase: H6X83_07530; nucleoside triphosphate diphosphatase: H6X83_02990.
- ITP <=> IDP. ATP + IDP <=> ADP + ITP (R00722, EC 2.7.4.6). Catalysed by nucleoside-diphosphate kinase: H6X83_12165.
- D-Sorbitol <=> D-Fructose. D-Sorbitol + NAD+ <=> D-Fructose + NADH + H+ (R00875, EC 1.1.1.14). Catalysed by L-iditol 2-dehydrogenase: H6X83_11160.
- D-Ribose <=> D-Ribose 5-phosphate. ATP + D-Ribose <=> ADP + D-Ribose 5-phosphate (R01051, EC 2.7.1.15). Catalysed by ribokinase: rbsK (H6X83_12930).
- ADP-ribose <=> D-Ribose 5-phosphate. ADP-ribose + H2O <=> AMP + D-Ribose 5-phosphate (R01054, EC 3.6.1.13, 3.6.1.-). Catalysed by ADP-ribose diphosphatase: H6X83_00065.
- O-Acetyl-L-homoserine <=> L-Homocysteine. O-Acetyl-L-homoserine + Hydrogen sulfide <=> L-Homocysteine + Acetate (R01287, EC 2.5.1.49). Catalysed by O-acetylhomoserine (thiol)-lyase: H6X83_07880.
- 2-Oxosuccinamate <=> Oxaloacetate. 2-Oxosuccinamate + H2O <=> Oxaloacetate + Ammonia (R00348, EC 3.5.1.3). Catalysed by omega-amidase: H6X83_05625.
- 1,4-beta-D-Xylan <=> D-Xylose. D-Xylose + 1,4-beta-D-Xylan <=> 1,4-beta-D-Xylan + H2O (R01433, EC 3.2.1.37). Catalysed by xylan 1,4-beta-xylosidase: H6X83_02240, H6X83_02340, H6X83_02550, H6X83_11155.
- Cob(I)alamin <=> Cobamide coenzyme. ATP + Cob(I)alamin <=> Triphosphate + Cobamide coenzyme (R01492, EC 2.5.1.17). Catalysed by cob(I)alamin adenosyltransferase: H6X83_11235.
- Deoxycytidine <=> dCMP. dCMP + H2O <=> Deoxycytidine + Orthophosphate (R01664, EC 3.1.3.5, 3.1.3.89). Catalysed by 5'-deoxynucleotidase: yfbR; 5'-nucleotidase / UDP-sugar diphosphatase: H6X83_01400.
- (R)-S-Lactoylglutathione <=> (R)-Lactate. (R)-S-Lactoylglutathione + H2O <=> Glutathione + (R)-Lactate (R01736, EC 3.1.2.6). Catalysed by hydroxyacylglutathione hydrolase: H6X83_02965.
- O-Acetyl-L-homoserine <=> L-Homoserine. Acetyl-CoA + L-Homoserine <=> CoA + O-Acetyl-L-homoserine (R01776, EC 2.3.1.31). Catalysed by homoserine O-succinyltransferase/O-acetyltransferase: metA.
- O-Acetyl-L-homoserine <=> L-Homocysteine. O-Acetyl-L-homoserine + Thiosulfate + Thioredoxin + H+ <=> L-Homocysteine + Sulfite + Thioredoxin disulfide + Acetate (R02026). Catalysed by cystathionine gamma-synthase: H6X83_09730; O-acetylhomoserine (thiol)-lyase: H6X83_07880.
- N-Methylhistamine <=> Methylimidazole acetaldehyde. N-Methylhistamine + H2O + Oxygen <=> Methylimidazole acetaldehyde + Ammonia + Hydrogen peroxide (R04674, EC 1.4.3.4). Catalysed by monoamine oxidase: H6X83_07895.
- Propane-1,2-diol <=> (S)-Lactaldehyde. Propane-1,2-diol + NAD+ <=> (S)-Lactaldehyde + NADH + H+ (R02257, EC 1.1.1.77). Catalysed by lactaldehyde reductase: fucO.
- (S)-Lactaldehyde <=> Methylglyoxal. (S)-Lactaldehyde + NAD+ <=> Methylglyoxal + NADH + H+ (R10715, EC 1.1.1.6). Catalysed by glycerol dehydrogenase: H6X83_12595.
- Nicotinamide-beta-riboside <=> Nicotinamide. Nicotinamide-beta-riboside + Orthophosphate <=> Nicotinamide + alpha-D-Ribose 1-phosphate (R02294, EC 2.4.2.1). Catalysed by purine-nucleoside phosphorylase: H6X83_02785.
- Nicotinamide-beta-riboside <=> Nicotinamide D-ribonucleotide. Nicotinamide D-ribonucleotide + H2O <=> Nicotinamide-beta-riboside + Orthophosphate (R02323, EC 3.1.3.5). Catalysed by 5'-nucleotidase / UDP-sugar diphosphatase: H6X83_01400.
- Nicotinamide D-ribonucleotide <=> NAD+. NAD+ + H2O <=> AMP + Nicotinamide D-ribonucleotide (R00103, EC 3.6.1.9). Catalysed by nucleoside triphosphate diphosphatase: H6X83_02990.
- Nicotinamide D-ribonucleotide <=> NAD+. ATP + Nicotinamide D-ribonucleotide <=> Diphosphate + NAD+ (R00137, EC 2.7.7.18). Catalysed by nicotinate-nucleotide adenylyltransferase: nadD.
- L-Rhamnose <=> L-Rhamnulose (R02437, EC 5.3.1.14). Catalysed by L-rhamnose isomerase: H6X83_10195.
- L-Rhamnulose <=> L-Rhamnulose 1-phosphate. ATP + L-Rhamnulose <=> ADP + L-Rhamnulose 1-phosphate (R03014, EC 2.7.1.5). Catalysed by rhamnulokinase: rhaB.
- Deoxycytidine <=> Deoxyuridine. Deoxycytidine + H2O <=> Deoxyuridine + Ammonia (R02485, EC 3.5.4.5). Catalysed by cytidine deaminase: cdd.
- Deoxyuridine <=> dUMP. ATP + Deoxyuridine <=> ADP + dUMP (R02099, EC 2.7.1.21). Catalysed by thymidine kinase: H6X83_05940.
- Deoxyuridine <=> dUMP. dUMP + H2O <=> Deoxyuridine + Orthophosphate (R02102, EC 3.1.3.5, 3.1.3.89). Catalysed by 5'-deoxynucleotidase: yfbR; 5'-nucleotidase / UDP-sugar diphosphatase: H6X83_01400.
- Deoxyuridine <=> Uracil. Deoxyuridine + Orthophosphate <=> Uracil + 2-Deoxy-D-ribose 1-phosphate (R02484, EC 2.4.2.2, 2.4.2.1). Catalysed by pyrimidine-nucleoside phosphorylase: H6X83_10635; purine-nucleoside phosphorylase: H6X83_02785.
- beta-D-Fructose 6-phosphate <=> alpha-D-Glucose 6-phosphate. alpha-D-Glucose 6-phosphate <=> beta-D-Fructose 6-phosphate (R02740, EC 5.3.1.9). Catalysed by glucose-6-phosphate isomerase: H6X83_06345.
- 2-Deoxy-D-ribose 1-phosphate <=> 2-Deoxy-D-ribose 5-phosphate (R02749, EC 5.4.2.7). Catalysed by phosphopentomutase: H6X83_10670.
- 2-Deoxy-D-ribose 5-phosphate <=> D-Glyceraldehyde 3-phosphate. 2-Deoxy-D-ribose 5-phosphate <=> D-Glyceraldehyde 3-phosphate + Acetaldehyde (R01066, EC 4.1.2.4). Catalysed by deoxyribose-phosphate aldolase: deoC (H6X83_10640).
- 2-Deoxy-D-ribose 5-phosphate <=> Deoxyribose. 2-Deoxy-D-ribose 5-phosphate + ADP <=> Deoxyribose + ATP (R02750, EC 2.7.1.15). Catalysed by ribokinase: rbsK.
- 3-Oxoacyl-[acyl-carrier protein] <=> (3R)-3-Hydroxyacyl-[acyl-carrier protein]. (3R)-3-Hydroxyacyl-[acyl-carrier protein] + NADP+ <=> 3-Oxoacyl-[acyl-carrier protein] + NADPH + H+ (R02767, EC 1.1.1.100). Catalysed by 3-oxoacyl-[acyl-carrier protein] reductase: fabG.
- (3R)-3-Hydroxyacyl-[acyl-carrier protein] <=> trans-2,3-Dehydroacyl-[acyl-carrier protein]. (3R)-3-Hydroxyacyl-[acyl-carrier protein] <=> trans-2,3-Dehydroacyl-[acyl-carrier protein] + H2O (R10208, EC 4.2.1.59). Catalysed by 3-hydroxyacyl-[acyl-carrier-protein] dehydratase: H6X83_07090.
- UDP-N-acetylmuramoyl-L-alanine <=> UDP-N-acetylmuramoyl-L-alanyl-D-glutamate. ATP + UDP-N-acetylmuramoyl-L-alanine + D-Glutamate <=> ADP + Orthophosphate + UDP-N-acetylmuramoyl-L-alanyl-D-glutamate (R02783, EC 6.3.2.9). Catalysed by UDP-N-acetylmuramoylalanine--D-glutamate ligase: H6X83_13590.
- UDP-N-acetylmuramoyl-L-alanyl-gamma-D-glutamyl-L-lysine <=> UDPMurNAc(oyl-L-Ala-D-gamma-Glu-L-Lys-D-Ala-D-Ala). ATP + UDP-N-acetylmuramoyl-L-alanyl-gamma-D-glutamyl-L-lysine + D-Alanyl-D-alanine <=> ADP + Orthophosphate + UDPMurNAc(oyl-L-Ala-D-gamma-Glu-L-Lys-D-Ala-D-Ala) (R04573, EC 6.3.2.10). Catalysed by UDP-N-acetylmuramoyl-tripeptide--D-alanyl-D-alanine ligase: H6X83_07200.
- UDPMurNAc(oyl-L-Ala-D-gamma-Glu-L-Lys-D-Ala-D-Ala) <=> MurAc(oyl-L-Ala-D-gamma-Glu-L-Lys-D-Ala-D-Ala)-diphospho-undecaprenol. UDPMurNAc(oyl-L-Ala-D-gamma-Glu-L-Lys-D-Ala-D-Ala) + di-trans,poly-cis-Undecaprenyl phosphate <=> UMP + MurAc(oyl-L-Ala-D-gamma-Glu-L-Lys-D-Ala-D-Ala)-diphospho-undecaprenol (R05629, EC 2.7.8.13). Catalysed by phospho-N-acetylmuramoyl-pentapeptide-transferase: H6X83_03080.
- MurAc(oyl-L-Ala-D-gamma-Glu-L-Lys-D-Ala-D-Ala)-diphospho-undecaprenol <=> Undecaprenyl-diphospho-N-acetylmuramoyl-(N-acetylglucosamine)-L-alanyl-gamma-D-glutamyl-L-lysyl-D-alanyl-D-alanine. MurAc(oyl-L-Ala-D-gamma-Glu-L-Lys-D-Ala-D-Ala)-diphospho-undecaprenol + UDP-N-acetyl-alpha-D-glucosamine <=> Undecaprenyl-diphospho-N-acetylmuramoyl-(N-acetylglucosamine)-L-alanyl-gamma-D-glutamyl-L-lysyl-D-alanyl-D-alanine + UDP (R05662, EC 2.4.1.227). Catalysed by UDP-N-acetylglucosamine--N-acetylmuramyl-(pentapeptide) pyrophosphoryl-undecaprenol N-acetylglucosamine transferase: murG.
- Undecaprenyl-diphospho-N-acetylmuramoyl-(N-acetylglucosamine)-L-alanyl-gamma-D-glutamyl-L-lysyl-D-alanyl-D-alanine <=> Undecaprenyl-diphospho-N-acetylmuramoyl-(N-acetylglucosamine)-L-alanyl-D-isoglutaminyl-L-lysyl-D-alanyl-D-alanine. ATP + Undecaprenyl-diphospho-N-acetylmuramoyl-(N-acetylglucosamine)-L-alanyl-gamma-D-glutamyl-L-lysyl-D-alanyl-D-alanine + Ammonia <=> ADP + Orthophosphate + Undecaprenyl-diphospho-N-acetylmuramoyl-(N-acetylglucosamine)-L-alanyl-D-isoglutaminyl-L-lysyl-D-alanyl-D-alanine (R05030, EC 6.3.5.13). Catalysed by lipid II isoglutaminyl synthase (glutamine-hydrolysing): H6X83_07055; lipid II isoglutaminyl synthase (glutamine-hydrolysing): H6X83_07060.
- XTP <=> Xanthosine 5'-phosphate. XTP + H2O <=> Xanthosine 5'-phosphate + Diphosphate (R02720, EC 3.6.1.66). Catalysed by XTP/dITP diphosphohydrolase: H6X83_07530.
- 5-Hydroxyindoleacetaldehyde <=> Serotonin. Serotonin + H2O + Oxygen <=> 5-Hydroxyindoleacetaldehyde + Ammonia + Hydrogen peroxide (R02908, EC 1.4.3.4). Catalysed by monoamine oxidase: H6X83_07895.
- Pantetheine <=> Pantetheine 4'-phosphate. ATP + Pantetheine <=> ADP + Pantetheine 4'-phosphate (R02971, EC 2.7.1.33). Catalysed by type III pantothenate kinase: H6X83_10745.
- Reduced coenzyme F420 <=> Coenzyme F420. Coenzyme F420 + Hydrogen <=> Reduced coenzyme F420 (R03025, EC 1.12.98.1). Catalysed by coenzyme F420 hydrogenase subunit beta: H6X83_03935.
- 3-Mercaptolactate <=> Mercaptopyruvate. 3-Mercaptolactate + NAD+ <=> Mercaptopyruvate + NADH + H+ (R03104, EC 1.1.1.27). Catalysed by L-lactate dehydrogenase: H6X83_08990, H6X83_12140.
- UDP-N-acetylmuramoyl-L-alanine <=> UDP-N-acetylmuramate. ATP + UDP-N-acetylmuramate + L-Alanine <=> ADP + Orthophosphate + UDP-N-acetylmuramoyl-L-alanine (R03193, EC 6.3.2.8). Catalysed by UDP-N-acetylmuramate--alanine ligase: murC (H6X83_08030).
- O-Acetyl-L-homoserine <=> L-Cystathionine. O-Acetyl-L-homoserine + L-Cysteine <=> L-Cystathionine + Acetate (R03217, EC 2.5.1.48). Catalysed by cystathionine gamma-synthase: H6X83_09730.
- 2-Carboxy-2,5-dihydro-5-oxofuran-2-acetate <=> 2-Oxo-2,3-dihydrofuran-5-acetate. 2-Carboxy-2,5-dihydro-5-oxofuran-2-acetate <=> 2-Oxo-2,3-dihydrofuran-5-acetate + CO2 (R03470, EC 4.1.1.44). Catalysed by 4-carboxymuconolactone decarboxylase: H6X83_09965.
- 2',3'-Cyclic AMP <=> 3'-AMP. 2',3'-Cyclic AMP + H2O <=> 3'-AMP (R03537, EC 3.1.4.16). Catalysed by 2',3'-cyclic-nucleotide 2'-phosphodiesterase: H6X83_01080.
- 2',3'-Cyclic UMP <=> 3'-UMP. 2',3'-Cyclic UMP + H2O <=> 3'-UMP (R03538, EC 3.1.4.16). Catalysed by 2',3'-cyclic-nucleotide 2'-phosphodiesterase: H6X83_01080.
- Carbamate <=> Carbamoyl phosphate. ATP + Carbamate <=> ADP + Carbamoyl phosphate (R01395, EC 6.3.5.5). Catalysed by carbamoyl-phosphate synthase large subunit: carB; carbamoyl-phosphate synthase small subunit: H6X83_08810.
- D-Allose 6-phosphate <=> D-Allulose 6-phosphate (R09030, EC 5.3.1.6). Catalysed by ribose 5-phosphate isomerase B: rpiB.
- L-Selenocysteine <=> L-Alanine + Hydrogen selenide. L-Selenocysteine + Reduced acceptor <=> Hydrogen selenide + L-Alanine + Acceptor (R03599, EC 4.4.1.16). Catalysed by cysteine desulfurase / selenocysteine lyase: H6X83_11135.
- Glutaminyl-tRNA <=> L-Glutamine. ATP + L-Glutamine + tRNA(Gln) <=> AMP + Diphosphate + Glutaminyl-tRNA (R03652, EC 6.1.1.18). Catalysed by glutaminyl-tRNA synthetase: H6X83_06040.
- Aminoacetone <=> Methylglyoxal. Aminoacetone + H2O + Oxygen <=> Methylglyoxal + Ammonia + Hydrogen peroxide (R02529, EC 1.4.3.4). Catalysed by monoamine oxidase: H6X83_07895.
- Phylloquinone <=> Phylloquinol. Phylloquinone + NADH + H+ <=> Phylloquinol + NAD+ (R03816, EC 1.6.5.2). Catalysed by NAD(P)H dehydrogenase (quinone): H6X83_04340.
- Glutaminyl-tRNA <=> L-Glutamyl-tRNA(Gln). Glutaminyl-tRNA + L-Glutamate + Orthophosphate + ADP <=> L-Glutamyl-tRNA(Gln) + L-Glutamine + ATP + H2O (R03905, EC 6.3.5.7). Catalysed by aspartyl-tRNA(Asn)/glutamyl-tRNA(Gln) amidotransferase subunit A: gatA (H6X83_09430); aspartyl-tRNA(Asn)/glutamyl-tRNA(Gln) amidotransferase subunit B: gatB (H6X83_03895); aspartyl-tRNA(Asn)/glutamyl-tRNA(Gln) amidotransferase subunit C: gatC (H6X83_09435).
- 2',3'-Cyclic CMP <=> 3'-CMP. 2',3'-Cyclic CMP + H2O <=> 3'-CMP (R03929, EC 3.1.4.16). Catalysed by 2',3'-cyclic-nucleotide 2'-phosphodiesterase: H6X83_01080.
- Globoside <=> alpha-D-Galactosyl-(1->4)-beta-D-galactosyl-(1->4)-beta-D-glucosyl-(1<->1)-ceramide. alpha-D-Galactosyl-(1->4)-beta-D-galactosyl-(1->4)-beta-D-glucosyl-(1<->1)-ceramide + N-Acetyl-D-galactosamine <=> Globoside + H2O (R04184, EC 3.2.1.52). Catalysed by hexosaminidase: H6X83_11500.
- alpha-D-Galactosyl-(1->4)-beta-D-galactosyl-(1->4)-beta-D-glucosyl-(1<->1)-ceramide <=> Lactosylceramide. alpha-D-Galactosyl-(1->4)-beta-D-galactosyl-(1->4)-beta-D-glucosyl-(1<->1)-ceramide + H2O <=> D-Galactose + Lactosylceramide (R03618, EC 3.2.1.22). Catalysed by alpha-galactosidase: H6X83_01565, H6X83_07160, H6X83_11040.
- 2-Methylbut-2-enoyl-CoA <=> (S)-2-Methylbutanoyl-CoA. (S)-2-Methylbutanoyl-CoA + Acceptor <=> 2-Methylbut-2-enoyl-CoA + Reduced acceptor (R03172, EC 1.3.8.1). Catalysed by butyryl-CoA dehydrogenase: H6X83_06060.
- N-Acetyl-D-galactosaminyl-(N-acetylneuraminyl)-D-galactosyl-D-glucosylceramide <=> GM3. N-Acetyl-D-galactosaminyl-(N-acetylneuraminyl)-D-galactosyl-D-glucosylceramide + H2O <=> GM3 + N-Acetyl-D-galactosamine (R04586, EC 3.2.1.52). Catalysed by hexosaminidase: H6X83_11500.
- 5-Hydroxykynurenamine <=> 4,6-Dihydroxyquinoline. 5-Hydroxykynurenamine + H2O + Oxygen <=> 4,6-Dihydroxyquinoline + Ammonia + Hydrogen peroxide + H2O (R04908, EC 1.4.3.4). Catalysed by monoamine oxidase: H6X83_07895.
- L-Selenocysteine <=> L-Selenocystathionine. O-Phosphorylhomoserine + L-Selenocysteine <=> L-Selenocystathionine + Orthophosphate (R04944, EC 2.5.1.48). Catalysed by cystathionine gamma-synthase: H6X83_09730.
- L-Selenocystathionine <=> Selenohomocysteine. L-Selenocystathionine + H2O <=> Selenohomocysteine + Ammonia + Pyruvate (R04941, EC 4.4.1.13). Catalysed by cysteine-S-conjugate beta-lyase: H6X83_09725, H6X83_11285.
- Selenohomocysteine <=> L-Selenomethionine. Selenohomocysteine + 5-Methyltetrahydropteroyltri-L-glutamate <=> L-Selenomethionine + Tetrahydropteroyltri-L-glutamate (R09365, EC 2.1.1.13, 2.1.1.14). Catalysed by 5-methyltetrahydrofolate--homocysteine methyltransferase: H6X83_09050; 5-methyltetrahydropteroyltriglutamate--homocysteine methyltransferase: metE.
- L-Selenomethionine <=> Selenomethionyl-tRNA(Met). ATP + L-Selenomethionine + tRNA(Met) <=> AMP + Diphosphate + Selenomethionyl-tRNA(Met) (R04773, EC 6.1.1.10). Catalysed by methionyl-tRNA synthetase: metG (H6X83_09755).
- L-Selenocysteine <=> L-Selenocystathionine. O-Succinyl-L-homoserine + L-Selenocysteine <=> L-Selenocystathionine + Succinate (R04946, EC 2.5.1.48). Catalysed by cystathionine gamma-synthase: H6X83_09730.
- D-Urobilinogen <=> Bilirubin beta-diglucuronide. Bilirubin beta-diglucuronide + 2 H2O + 3 Reduced acceptor <=> D-Urobilinogen + 2 D-Glucuronate + 3 Acceptor (R04979, EC 3.2.1.31). Catalysed by beta-glucuronidase: uidA.
- GA2 <=> Lactosylceramide. GA2 + H2O <=> Lactosylceramide + N-Acetyl-D-galactosamine (R03492, EC 3.2.1.52). Catalysed by hexosaminidase: H6X83_11500.
- 2',3'-Cyclic GMP <=> Guanosine 3'-phosphate. 2',3'-Cyclic GMP + H2O <=> Guanosine 3'-phosphate (R05135, EC 3.1.4.16). Catalysed by 2',3'-cyclic-nucleotide 2'-phosphodiesterase: H6X83_01080.
- L-Allothreonine <=> Glycine. L-Allothreonine <=> Glycine + Acetaldehyde (R06171, EC 4.1.2.48). Catalysed by threonine aldolase: H6X83_01385.
- Linamarin <=> Acetone cyanohydrin. Linamarin + H2O <=> Acetone cyanohydrin + beta-D-Glucose (R10040, EC 3.2.1.21). Catalysed by beta-glucosidase: H6X83_02595, H6X83_02625, H6X83_11165, H6X83_11445, H6X83_12995; beta-glucosidase: H6X83_10820, H6X83_11090.
- Propane-1,2-diol <=> Hydroxyacetone. Propane-1,2-diol + NAD+ <=> Hydroxyacetone + NADH + H+ (R10717, EC 1.1.1.6). Catalysed by glycerol dehydrogenase: H6X83_12595.
- (S)-2-Aminobutanoate <=> 2-Oxobutanoate. (S)-2-Aminobutanoate + 2-Oxoglutarate <=> 2-Oxobutanoate + L-Glutamate (R10991, EC 2.6.1.42). Catalysed by branched-chain amino acid aminotransferase: H6X83_08870.
- Isomaltose <=> D-Glucose. Isomaltose + H2O <=> alpha-D-Glucose + D-Glucose (R01718, EC 3.2.1.10). Catalysed by oligo-1,6-glucosidase: H6X83_07030, H6X83_14135.
- Acyl-[acyl-carrier protein] <=> Acyl phosphate. Acyl-[acyl-carrier protein] + Orthophosphate <=> Acyl phosphate + Acyl-carrier protein (R12240, EC 2.3.1.274). Catalysed by phosphate acyltransferase: plsX (H6X83_07555).
- Daidzin <=> Daidzein. Daidzin + H2O <=> Daidzein + beta-D-Glucose (R13051, EC 3.2.1.21). Catalysed by beta-glucosidase: H6X83_02595, H6X83_02625, H6X83_11165, H6X83_11445, H6X83_12995; beta-glucosidase: H6X83_10820, H6X83_11090.
- Acyl-[acyl-carrier protein] + Malonyl-[acyl-carrier protein] <=> 3-Oxoacyl-[acyl-carrier protein] + CO2 + Acyl-carrier protein (R02768, EC 2.3.1.179). Catalysed by 3-oxoacyl-[acyl-carrier-protein] synthase II: fabF.

Other genes on the map
- H6X83_09140: hypothetical protein [K02107]
- H6X83_09170: V-type ATP synthase subunit A [K02117; EC 7.1.2.2, 7.2.2.1]
- H6X83_09175: V-type ATP synthase subunit B [K02118]
- H6X83_09145: V-type ATPase subunit [K02119]
- H6X83_00425: hypothetical protein [K02120]
- H6X83_09180: V-type ATP synthase subunit D [K02120]
- H6X83_09165: hypothetical protein [K02121]
- H6X83_09160: V-type ATP synthase subunit F [K02122]
- H6X83_09150: ATPase [K02123]
- H6X83_09155: hypothetical protein [K02124]
- nagB (H6X83_12810): glucosamine-6-phosphate deaminase [K02564; EC 3.5.99.6]
- H6X83_11595: penicillin-binding protein [K05364]
- H6X83_05480: transglycosylase domain-containing protein [K05366; EC 2.4.99.28, 3.4.16.4]
- H6X83_00240: penicillin-binding protein [K05515; EC 3.4.16.4]
- H6X83_05755: penicillin-binding protein 2 [K05515; EC 3.4.16.4]
- H6X83_01050: D-alanyl-D-alanine carboxypeptidase [K07258; EC 3.4.16.4]
- H6X83_02540: D-alanyl-D-alanine carboxypeptidase [K07258; EC 3.4.16.4]
- H6X83_06340: D-alanyl-D-alanine carboxypeptidase [K07258; EC 3.4.16.4]
- H6X83_06410: D-alanyl-D-alanine carboxypeptidase [K07258; EC 3.4.16.4]
- H6X83_10830: D-alanyl-D-alanine carboxypeptidase [K07258; EC 3.4.16.4]
- H6X83_13055: D-alanyl-D-alanine carboxypeptidase [K07258; EC 3.4.16.4]
- H6X83_00485: M15 family metallopeptidase [K07260; EC 3.4.17.14]
- H6X83_08145: M15 family metallopeptidase [K07260; EC 3.4.17.14]
- H6X83_08640: M15 family metallopeptidase [K07260; EC 3.4.17.14]
- H6X83_03070: PASTA domain-containing protein [K08384]
- pbp4b (H6X83_00380): penicillin binding protein PBP4B [K21469; EC 3.4.16.4]

Modules complete in this genome
- Lysine biosynthesis, DAP aminotransferase pathway, aspartate => lysine (M00527)
- Valine/isoleucine biosynthesis, pyruvate => valine / 2-oxobutanoate => isoleucine (M00019)
- Cysteine biosynthesis, serine => cysteine (M00021)
- Tryptophan biosynthesis, chorismate => tryptophan (M00023)
- Histidine biosynthesis, PRPP => histidine (M00026)
- Ornithine biosynthesis, glutamate => ornithine (M00028)
- Adenine ribonucleotide biosynthesis, IMP => ADP,ATP (M00049)
- Guanine ribonucleotide biosynthesis, IMP => GDP,GTP (M00050)
- De novo pyrimidine biosynthesis, glutamine (+ PRPP) => UMP (M00051)
- Pyrimidine ribonucleotide biosynthesis, UMP => UDP/UTP,CDP/CTP (M00052)
- Glucuronate degradation, glucuronate => pyruvate + glyceraldehyde-3P (M00061)
- C1-unit interconversion, prokaryotes (M00140)
- Citrate cycle, first carbon oxidation, oxaloacetate => 2-oxoglutarate (M00010)
- Glycolysis, core module involving three-carbon compounds (M00002)
- Gluconeogenesis, oxaloacetate => fructose-6P (M00003)
- PRPP biosynthesis, ribose-5P => PRPP (M00005)
- Glycolysis (Embden-Meyerhof pathway), glucose => pyruvate (M00001)
- NAD biosynthesis, aspartate => quinolinate => NAD (M00115)
- Proline biosynthesis, glutamate => proline (M00015)
- Methionine biosynthesis, aspartate => homoserine => methionine (M00017)
- Threonine biosynthesis, aspartate => homoserine => threonine (M00018)
- Coenzyme A biosynthesis, pantothenate => CoA (M00120)
- UDP-Glc biosynthesis, Glc => UDP-Glc (M00549)
- Galactose degradation, Leloir pathway, galactose => alpha-D-glucose-1P (M00632)
- UDP-Gal biosynthesis, Gal => UDP-Gal (M00554)
- Isoleucine biosynthesis, threonine => 2-oxobutanoate => isoleucine (M00570)
- Galacturonate degradation, bacteria, galacturonate => pyruvate + glyceraldehyde-3P (M00631)
- V/A-type ATPase, prokaryotes (M00159)
- Phosphate acetyltransferase-acetate kinase pathway, acetyl-CoA => acetate (M00579)
- Leucine biosynthesis, 2-oxoisovalerate => 2-oxoisocaproate (M00432)
- Fatty acid biosynthesis, initiation (M00082)
- Fatty acid biosynthesis, elongation (M00083)
- Pyruvate oxidation, pyruvate => acetyl-CoA (M00307)
- Nitrogen fixation, nitrogen => ammonia (M00175)
- Arginine biosynthesis, ornithine => arginine (M00844)
- Glycogen biosynthesis, glucose-1P => glycogen/starch (M00854)
- UDP-GlcNAc biosynthesis, prokaryotes, Fru-6P => UDP-GlcNAc (M00909)
- Pyridoxal phosphate biosynthesis, R5P + glyceraldehyde-3P + glutamine => pyridoxal-P (M00916)
- Thiamine salvage pathway, HMP/HET => TMP (M00899)
- UDP-MurNAc biosynthesis, Fru-6P => UDP-MurNAc (M00995)
- UDP-ManNAc3NAcA biosynthesis, UDP-GlcNAc => UDP-ManNAc3NAcA (M01035)
